Cardiolipin Biosynthesis CL(16:0/18:2(9Z,12Z)/20:1(11Z)/22:0) (SMP0081139, PW082155)

Organism: Arabidopsis thaliana
Category: Metabolite Pathway / Metabolic

Summary:
Cardiolipin (CL) is an important component of the inner mitochondrial membrane, and it is essential for the optimal function of numerous enzymes that are involved in mitochondrial energy metabolism (Wikipedia). Cardiolipin biosynthesis occurs mainly in the mitochondria. All membrane-localized enzymes are coloured dark green in the image. First, dihydroxyacetone phosphate (or glycerone phosphate) from glycolysis is used by the chloroplastic enzyme glycerol-3-phosphate dehydrogenase [NAD(+)] to synthesize sn-glycerol 3-phosphate. Second, the mitochondrial enzyme glycerol-3-phosphate acyltransferase esterifies an acyl-group to the sn-1 position of sn-glycerol 3-phosphate to form 1-acyl-sn-glycerol 3-phosphate (lysophosphatidic acid or LPA). Third, the enzyme 1-acyl-sn-glycerol-3-phosphate acyltransferase converts LPA into phosphatidic acid (PA or 1,2-diacyl-sn-glycerol 3-phosphate) by esterifying an acyl-group to the sn-2 position of the glycerol backbone. PA is then transferred to the inner mitochondrial membrane to continue cardiolipin synthesis. Fourth, magnesium-dependent phosphatidate cytidylyltransferase catalyzes the conversion of PA into CDP-diacylglycerol. Fifth, CDP-diacylglycerol--glycerol-3-phosphate 3-phosphatidyltransferase synthesizes phosphatidylglycerophosphate (PGP). Sixth, phosphatidylglycerophosphatase and protein-tyrosine phosphatase dephosphorylates PGP to form phosphatidylglycerol (PG). Last, cardiolipin synthase catalyzes the synthesis of cardiolipin by transferring a phosphatidyl group from a second CDP-diacylglycerol to PG. It requires a divalent metal cation cofactor.

Reactions:
1. NADH + Dihydroxyacetone phosphate + Hydrogen Ion => NAD + Glycerol 3-phosphate; catalysed by Glycerol-3-phosphate dehydrogenase [NAD(+)], chloroplastic (DHAPRD)
2. Palmityl-CoA + Glycerol 3-phosphate => Coenzyme A + LPA(16:0/0:0); catalysed by glycerol-3-phosphate acyltransferase 1 (GPAT1)
3. Linoleoyl-CoA + LPA(16:0/0:0) => Coenzyme A + PA(16:0/18:2(9Z,12Z)); catalysed by 1-acyl-sn-glycerol-3-phosphate acyltransferase 3 (LPAT3)
4. Transport: PA(16:0/18:2(9Z,12Z)) [Mitochondrial Outer Membrane] => PA(16:0/18:2(9Z,12Z)) [Mitochondrial Inner Membrane]
5. Cytidine triphosphate + PA(16:0/18:2(9Z,12Z)) => CDP-DG(16:0/18:2(9Z,12Z)) + Pyrophosphate; catalysed by Phosphatidate cytidylyltransferase 1 (CDS1); EC 2.7.7.41
6. CDP-DG(16:0/18:2(9Z,12Z)) + Glycerol 3-phosphate => Cytidine monophosphate + PGP(16:0/18:2(9Z,12Z)); catalysed by CDP-diacylglycerol--glycerol-3-phosphate 3-phosphatidyltransferase 1, chloroplastic (PGP1); EC 2.7.8.5
7. Water + PGP(16:0/18:2(9Z,12Z)) => PG(16:0/18:2(9Z,12Z)) + Phosphate; catalysed by Putative dual specificity protein phosphatase DSP8 (AT2G35680)
8. CDP-DG(20:1(11Z)/22:0) + PG(16:0/18:2(9Z,12Z)) => Cytidine monophosphate + CL(16:0/18:2(9Z,12Z)/20:1(11Z)/22:0); catalysed by Cardiolipin synthase (CMP-forming), mitochondrial (CLS)

Linked pathways:
Glycolysis via Dihydroxyacetone phosphate

Proteins:
Cardiolipin synthase (CMP-forming), mitochondrial (CLS, Q93YW7); Phosphatidate cytidylyltransferase 1 (CDS1, O04928); 1-acyl-sn-glycerol-3-phosphate acyltransferase 3 (LPAT3, Q9SYC8); Putative dual specificity protein phosphatase DSP8 (AT2G35680, Q9ZQP1); glycerol-3-phosphate acyltransferase 1 (GPAT1, Q9SHJ5); CDP-diacylglycerol--glycerol-3-phosphate 3-phosphatidyltransferase 1, chloroplastic (PGP1, O80952); Glycerol-3-phosphate dehydrogenase [NAD(+)] 1, chloroplastic (DHAPRD, Q9SCX9)

Metabolites:
CDP-DG(16:0/18:2(9Z,12Z)); CDP-DG(20:1(11Z)/22:0); CL(16:0/18:2(9Z,12Z)/20:1(11Z)/22:0); Coenzyme A; Cytidine monophosphate; Cytidine triphosphate; Dihydroxyacetone phosphate; Glycerol 3-phosphate; Hydrogen Ion; LPA(16:0/0:0); Linoleoyl-CoA; NAD; NADH; PA(16:0/18:2(9Z,12Z)); PG(16:0/18:2(9Z,12Z)); PGP(16:0/18:2(9Z,12Z)); Palmityl-CoA; Phosphate; Pyrophosphate; Water

References:
PMID 22409430, PMID 22303259, PMID 9628582, PMID 27862469, PMID 14593172, PMID 12897259, PMID 11130712, PMID 14993207, PMID 9085581, PMID 12068104, PMID 10617197